AGORA 1.03 Bacteroides ovatus SD CC 2a: Urea cycle
Organism: Bacteroides ovatus SD CC 2a
5 reactions and 4 genes.

1. N-acetylglutamate synthase (ACGS), EC 2.3.1.1
   Acetyl-CoA + L-glutamate(1-) => N-acetyl-L-glutamate(2-) + CoA + H+  (cytosol)
   Genes: 702444.3.peg.1409

2. Acetylornithine deacetylase, reversible (ACODAr)
   N(2)-acetyl-L-ornithine + H2O <=> acetate + Ornithine  (cytosol)
   Genes: 702444.3.peg.1491

3. N-acetyl-g-glutamyl-phosphate reductase (AGPR), EC 1.2.1.38
   2-acetamido-5-oxopentanoate + NADP+ + phosphate <=> N-acetyl-L-gamma-glutamyl phosphate(3-) + H+ + NADPH  (cytosol)
   Genes: 702444.3.peg.1411

4. Arginase (ARGN), EC 3.5.3.1
   L-argininium(1+) + H2O => Ornithine + Urea  (cytosol)
   Genes: 702444.3.peg.388

5. L-Glutamate 5-Semialdehyde Dehydratase (Spontaneous) (G5SADs)
   L-Glutamate 5-semialdehyde => 1-Pyrroline-5-carboxylate + H2O + H+  (cytosol)

Genes: 702444.3.peg.1409, 702444.3.peg.1491, 702444.3.peg.1411, 702444.3.peg.388